Aliivibrio_sp_A31_bc75_testmultiplegenomes (TheMEMOLab/SalmonMicrobialGenomeAtlas_SMGA): Cysteine and methionine metabolism
Organism: an organism or community that the file does not name
16 reactions and 13 genes.
The model file names no subsystems; reactions are grouped by the subsystem or pathway that their identifiers have in BiGG, VMH, KEGG or MetaCyc, so a group may be only a fragment of its pathway.

1. S Adenosyl L homocysteine hydrolase, EC 3.3.1.1
   H2O + S-Adenosyl-L-homocysteine → Adenosine + L-Homocysteine  (cytosol)
   Genes: unknown gene

2. 5 Methyltetrahydrofolate L homocysteine S methyltransferase, EC 2.1.1.13
   L-Homocysteine + 5-Methyltetrahydrofolate ⇌ L-Methionine + 5,6,7,8-Tetrahydrofolate  (cytosol)
   Genes: Aliivibrio_sp._A31_bc75__testmultiplegenomes.RAST.CDS.2229

3. ATP L methionine S adenosyltransferase, EC 2.5.1.6
   ATP + H2O + L-Methionine → H+ + Phosphate + Diphosphate + S-Adenosyl-L-methionine  (cytosol)
   Genes: Aliivibrio_sp._A31_bc75__testmultiplegenomes.RAST.CDS.2334

4. 5 Methyltetrahydropteroyltri L glutamate L homocysteine S methyltransferase, EC 2.1.1.14
   L-Homocysteine + 5mthglu ⇌ L-Methionine + thglu  (cytosol)
   Genes: Aliivibrio_sp._A31_bc75__testmultiplegenomes.RAST.CDS.2743

5. L methionine oxidized thioredoxin S oxidoreductase, EC 1.8.4.13, 1.8.4.14
   H2O + L-Methionine + Oxidized thioredoxin ⇌ Reduced thioredoxin + L-Methionine Sulfoxide  (cytosol)
   Genes: (Aliivibrio_sp._A31_bc75__testmultiplegenomes.RAST.CDS.2760 or Aliivibrio_sp._A31_bc75__testmultiplegenomes.RAST.CDS.1537) or Aliivibrio_sp._A31_bc75__testmultiplegenomes.RAST.CDS.532

6. S Adenosyl L homocysteine homocysteinylribohydrolase, EC 3.2.2.9
   H2O + S-Adenosyl-L-homocysteine ⇌ Adenine + S-Ribosyl-L-homocysteine  (cytosol)
   Genes: Aliivibrio_sp._A31_bc75__testmultiplegenomes.RAST.CDS.1429

7. Methylthioadenosine methylthioribohydrolase, EC 3.2.2.16, 3.2.2.9
   H2O + 5-Methylthioadenosine ⇌ Adenine + 5-Methylthio-D-ribose  (cytosol)
   Genes: Aliivibrio_sp._A31_bc75__testmultiplegenomes.RAST.CDS.1429 and Aliivibrio_sp._A31_bc75__testmultiplegenomes.RAST.CDS.1429

8. acetyl CoA L serine O acetyltransferase, EC 2.3.1.30
   Acetyl-CoA + L-Serine → CoA + O-Acetyl-L-serine  (cytosol)
   Genes: Aliivibrio_sp._A31_bc75__testmultiplegenomes.RAST.CDS.2110

9. O3 acetyl L serine hydrogen sulfide 2 amino 2 carboxyethyltransferase, EC 2.5.1.47, 2.5.1.65
   O-Acetyl-L-serine + Hydrogen sulfide → Acetate + L-Cysteine  (cytosol)
   Genes: Aliivibrio_sp._A31_bc75__testmultiplegenomes.RAST.CDS.2554

10. O Acetyl L homoserine succinate lyase adding cysteine, EC 2.5.1.48
   L-Cysteine + O Acetyl L homoserine ⇌ H+ + Acetate + L-Cystathionine  (cytosol)
   Genes: Aliivibrio_sp._A31_bc75__testmultiplegenomes.RAST.CDS.2193

11. RXN 721d
   L-Cysteine + O Acetyl L homoserine ⇌ H+ + Acetate + L-Cystathionine  (cytosol)
   Genes: Aliivibrio_sp._A31_bc75__testmultiplegenomes.RAST.CDS.2193

12. O Succinyl L homoserine succinate lyase adding cysteine, EC 2.5.1.48, 4.2.99.9
   L-Cysteine + O-Succinyl-L-homoserine ⇌ H+ + Succinate + L-Cystathionine  (cytosol)
   Genes: Aliivibrio_sp._A31_bc75__testmultiplegenomes.RAST.CDS.2193

13. L Cysteine 2 oxoglutarate aminotransferase, EC 2.6.1.1, 2.6.1.3
   2-Oxoglutarate + L-Cysteine ⇌ L-Glutamate + Mercaptopyruvate  (cytosol)
   Genes: Aliivibrio_sp._A31_bc75__testmultiplegenomes.RAST.CDS.3063 or Aliivibrio_sp._A31_bc75__testmultiplegenomes.RAST.CDS.296

14. Succinyl CoA L homoserine O succinyltransferase, EC 2.3.1.46
   Succinyl-CoA + L-Homoserine → CoA + O-Succinyl-L-homoserine  (cytosol)
   Genes: Aliivibrio_sp._A31_bc75__testmultiplegenomes.RAST.CDS.2421

15. O Succinyl L homoserine succinate lyase deaminating 2 oxobutanoate forming, EC 2.5.1.48, 4.3.1.-
   H2O + O-Succinyl-L-homoserine → H+ + Ammonium + Succinate + 2-Oxobutanoate  (cytosol)
   Genes: Aliivibrio_sp._A31_bc75__testmultiplegenomes.RAST.CDS.2193

16. O4 succinyl L homoserine hydrogen sulfide S 3 amino 3 carboxypropyltransferase, EC 2.5.1.-, 2.5.1.48
   Hydrogen sulfide + O-Succinyl-L-homoserine → L-Homocysteine + Succinate  (cytosol)
   Genes: Aliivibrio_sp._A31_bc75__testmultiplegenomes.RAST.CDS.2193

Genes: Aliivibrio_sp._A31_bc75__testmultiplegenomes.RAST.CDS.2334, Aliivibrio_sp._A31_bc75__testmultiplegenomes.RAST.CDS.1429, Aliivibrio_sp._A31_bc75__testmultiplegenomes.RAST.CDS.2110, Aliivibrio_sp._A31_bc75__testmultiplegenomes.RAST.CDS.3063, Aliivibrio_sp._A31_bc75__testmultiplegenomes.RAST.CDS.296, Aliivibrio_sp._A31_bc75__testmultiplegenomes.RAST.CDS.2554, Aliivibrio_sp._A31_bc75__testmultiplegenomes.RAST.CDS.2229, Aliivibrio_sp._A31_bc75__testmultiplegenomes.RAST.CDS.2193, Aliivibrio_sp._A31_bc75__testmultiplegenomes.RAST.CDS.2421, Aliivibrio_sp._A31_bc75__testmultiplegenomes.RAST.CDS.2743, Aliivibrio_sp._A31_bc75__testmultiplegenomes.RAST.CDS.2760, Aliivibrio_sp._A31_bc75__testmultiplegenomes.RAST.CDS.1537, Aliivibrio_sp._A31_bc75__testmultiplegenomes.RAST.CDS.532